Fatty acid biosynthesis in Ligilactobacillus ruminis SPM0211
Subsystem of Lactobacillus ruminis SPM0211 (Tjmoutinho/Lactobacillus), a genome-scale metabolic model of Ligilactobacillus ruminis SPM0211. It holds 18 reactions and 5 genes.
The model file names no subsystems; reactions are grouped by the subsystem or pathway that their identifiers have in BiGG, VMH, KEGG or MetaCyc, so a group may be only a fragment of its pathway.

- NADH + 2 H+ + (2E)-Dodecenoyl-[acp] => NAD + Dodecanoyl-ACP in the cytosol. Dodecanoyl-[acyl-carrier protein]:malonyl-CoA C-acyltransferase(decarboxylating, oxoacyl- and enoyl-reducing) (EC 1.3.1.9, 2.3.1.86), encoded by 1040964_._3_._peg_._675.
- Dodecanoyl-ACP + Malonyl-acyl-carrierprotein- => CO2 + 3-oxotetradecanoyl-acp + ACP in the cytosol. dodecanoyl-[acyl-carrier-protein]:malonyl-[acyl-carrier-protein] C-acyltransferase (decarboxylating) (EC 2.3.1.179, 2.3.1.180, 2.3.1.41), encoded by (1040964_._3_._peg_._2215 or 1040964_._3_._peg_._685) and 1040964_._3_._peg_._681.
- CoA + H+ + hexadecanoyl-acp <=> Palmitoyl-CoA + ACP in the cytosol. [Acyl-carrier-protein] acetyltransferase, encoded by 1040964_._3_._peg_._683.
- H+ + Malonyl-CoA + ACP <=> CoA + Malonyl-acyl-carrierprotein- in the cytosol. Malonyl-CoA:[acyl-carrier-protein] S-malonyltransferase (EC 2.3.1.39, 2.3.1.85, 2.3.1.86), encoded by 1040964_._3_._peg_._683.
- Butyryl-ACP + Malonyl-acyl-carrierprotein- => CO2 + 3-Oxohexanoyl-[acp] + ACP in the cytosol. butyryl-[acyl-carrier protein]:malonyl-[acyl-carrier-protein] C-acyltransferase (decarboxylating) (EC 2.3.1.179, 2.3.1.180, 2.3.1.41), encoded by (1040964_._3_._peg_._2215 or 1040964_._3_._peg_._685) and 1040964_._3_._peg_._681.
- Acetyl-CoA + ACP <=> CoA + Acetyl-ACP in the cytosol. acetyl-CoA:[acyl-carrier-protein] S-acetyltransferase (EC 2.3.1.179, 2.3.1.180, 2.3.1.38), encoded by (1040964_._3_._peg_._2215 or 1040964_._3_._peg_._685) and 1040964_._3_._peg_._681.
- Malonyl-acyl-carrierprotein- + Acetyl-ACP => CO2 + Acetoacetyl-ACP + ACP in the cytosol. Acyl-[acyl-carrier-protein]:malonyl-[acyl-carrier-protein] C-acyltransferase (decarboxylating) (EC 2.3.1.179, 2.3.1.180, 2.3.1.41), encoded by (1040964_._3_._peg_._2215 or 1040964_._3_._peg_._685) and 1040964_._3_._peg_._681.
- H+ + Hexanoyl-ACP + Malonyl-acyl-carrierprotein- => CO2 + 3-oxooctanoyl-acp + ACP in the cytosol. hexanoyl-[acyl-carrier protein]:malonyl-[acyl-carrier-protein] C-acyltransferase (decarboxylating) (EC 2.3.1.179, 2.3.1.180, 2.3.1.41), encoded by (1040964_._3_._peg_._2215 or 1040964_._3_._peg_._685) and 1040964_._3_._peg_._681.
- Decanoyl-ACP + Malonyl-acyl-carrierprotein- => CO2 + 3-oxododecanoyl-acp + ACP in the cytosol. Decanoyl-[acyl-carrier protein]:malonyl-[acyl-carrier-protein] C-acyltransferase (decarboxylating) (EC 2.3.1.179, 2.3.1.180, 2.3.1.41), encoded by (1040964_._3_._peg_._2215 or 1040964_._3_._peg_._685) and 1040964_._3_._peg_._681.
- Myristoyl-ACP + Malonyl-acyl-carrierprotein- => CO2 + 3-oxohexadecanoyl-acp + ACP in the cytosol. Tetradecanoyl-[acyl-carrier protein]:malonyl-[acyl-carrier-protein] C-acyltransferase (decarboxylating) (EC 2.3.1.179, 2.3.1.180, 2.3.1.41), encoded by (1040964_._3_._peg_._2215 or 1040964_._3_._peg_._685) and 1040964_._3_._peg_._681.
- Octanoyl-ACP + Malonyl-acyl-carrierprotein- => CO2 + 3-oxodecanoyl-acp + ACP in the cytosol. Octanoyl-[acyl-carrier protein]:malonyl-[acyl-carrier-protein] C-acyltransferase (decarboxylating) (EC 2.3.1.179, 2.3.1.180, 2.3.1.41), encoded by (1040964_._3_._peg_._2215 or 1040964_._3_._peg_._685) and 1040964_._3_._peg_._681.
- NADH + 2 H+ + (2E)-Decenoyl-[acp] => NAD + Decanoyl-ACP in the cytosol. Decanoyl-[acyl-carrier protein]:malonyl-CoA C-acyltransferase(decarboxylating, oxoacyl- and enoyl-reducing) (EC 1.3.1.9, 2.3.1.86), encoded by 1040964_._3_._peg_._675.
- NADH + 2 H+ + But-2-enoyl-[acyl-carrier protein] => NAD + Butyryl-ACP in the cytosol. Butyryl-[acyl-carrier protein]:malonyl-CoA C-acyltransferase(decarboxylating, oxoacyl- and enoyl-reducing) (EC 1.3.1.9, 2.3.1.86), encoded by 1040964_._3_._peg_._675.
- NADH + H+ + (2E)-Octadecenoyl-[acp] <=> NAD + Stearoyl-[acyl-carrier protein] in the cytosol. rxn07579 (EC 1.3.1.-, 1.3.1.9), encoded by 1040964_._3_._peg_._675.
- NADH + H+ + (2E)-Octenoyl-[acp] => NAD + Octanoyl-ACP in the cytosol. Octanoyl-[acyl-carrier protein]:malonyl-CoA C-acyltransferase(decarboxylating, oxoacyl- and enoyl-reducing) (EC 1.3.1.9, 2.3.1.86), encoded by 1040964_._3_._peg_._675.
- NADH + H+ + (2E)-Hexadecenoyl-[acp] => NAD + hexadecanoyl-acp in the cytosol. Hexadecanoyl-[acyl-carrier protein]:malonyl-CoA C-acyltransferase(decarboxylating, oxoacyl- and enoyl-reducing) (EC 1.3.1.9, 2.3.1.86), encoded by 1040964_._3_._peg_._675.
- NADH + 2 H+ + (2E)-Tetradecenoyl-[acp] => NAD + Myristoyl-ACP in the cytosol. Tetradecanoyl-[acyl-carrier protein]:malonyl-CoA C-acyltransferase(decarboxylating, oxoacyl- and enoyl-reducing) (EC 1.3.1.9, 2.3.1.86), encoded by 1040964_._3_._peg_._675.
- NADH + H+ + (2E)-Hexenoyl-[acp] => NAD + Hexanoyl-ACP in the cytosol. Hexanoyl-[acyl-carrier protein]:malonyl-CoA C-acyltransferase(decarboxylating, oxoacyl- and enoyl-reducing) (EC 1.3.1.9, 2.3.1.86), encoded by 1040964_._3_._peg_._675.

Genes: 1040964_._3_._peg_._2215, 1040964_._3_._peg_._685, 1040964_._3_._peg_._681, 1040964_._3_._peg_._675, 1040964_._3_._peg_._683